Valine, leucine, and isoleucine metabolism in Ruminococcus flavefaciens ATCC 19208
Subsystem of AGORA2 Ruminococcus flavefaciens ATCC 19208, a genome-scale metabolic model of Ruminococcus flavefaciens ATCC 19208, version 2.01. It holds 21 reactions and 10 genes.

1. acyl-CoA dehydrogenase (Isobutiryl-CoA), EC 1.3.8.1
   2 isobutyryl-CoA(4-) + O2 -> 2 2-Methylprop-2-enoyl-CoA + 2 Water  (cytosol)
   Genes: g.210295.CDS.959

2. dihydroxy-acid dehydratase (2,3-dihydroxy-3-methylbutanoate), EC 4.2.1.9
   (R)-2,3-Dihydroxy-3-methylbutanoate -> 3-methyl-2-oxobutanoate + Water  (cytosol)

3. 3-methyl-2-oxobutanoate synthase, EC 2.3.3.13, 4.1.3.12
   3-Carboxy-3-hydroxy-4-methylpentanoate + Coenzyme A + proton <-> 3-methyl-2-oxobutanoate + Acetyl-CoA + Water  (cytosol)
   Genes: g.210295.CDS.486

4. Valine Transaminase, EC 2.6.1.42, 2.6.1.6
   2-Oxoglutarate + L-valine <-> 3-methyl-2-oxobutanoate + L-glutamate  (cytosol)
   Genes: g.210295.CDS.2938

5. Isoleucine Transaminase, EC 2.6.1.42
   2-Oxoglutarate + L-isoleucine <-> 3-methyl-2-oxopentanoate + L-glutamate  (cytosol)
   Genes: g.210295.CDS.2938

6. 2-oxoisovalerate dehydrogenase (acylating; 3-methyl-2-oxopentanoate), EC 1.2.1.25
   3-methyl-2-oxopentanoate + Coenzyme A + Nicotinamide adenine dinucleotide -> 2-methylbutanoyl-CoA(4-) + Carbon dioxide + Nicotinamide adenine dinucleotide - reduced  (cytosol)

7. (S)-2-methylbutanoyl-CoA:oxygen 2,3-oxidoreductase, EC 1.3.8.1
   2 2-methylbutanoyl-CoA(4-) + O2 -> 2 2-methylcrotonoyl-CoA(4-) + 2 Water  (cytosol)
   Genes: g.210295.CDS.959

8. Leucine Transaminase, EC 2.6.1.42, 2.6.1.6, 2.6.1.67
   2-Oxoglutarate + L-leucine <-> 4-methyl-2-oxopentanoate + L-glutamate  (cytosol)
   Genes: g.210295.CDS.2938

9. 2-oxoisovalerate dehydrogenase (acylating; 4-methyl-2-oxopentaoate), EC 1.2.1.25
   4-methyl-2-oxopentanoate + Coenzyme A + Nicotinamide adenine dinucleotide <-> Carbon dioxide + Isovaleryl-CoA + Nicotinamide adenine dinucleotide - reduced  (cytosol)

10. 3 hydroxyisobutyrate dehydrogenase, EC 1.1.1.31
   3-hydroxy-2-methylpropanoate + Nicotinamide adenine dinucleotide -> 2-methyl-3-oxopropanoate + proton + Nicotinamide adenine dinucleotide - reduced  (cytosol)
   Genes: g.210295.CDS.1508

11. 3-isopropylmalate dehydrogenase (EC 1.1.1.85)
   3-Carboxy-2-hydroxy-4-methylpentanoate + Nicotinamide adenine dinucleotide <-> 3-Carboxy-4-methyl-2-oxopentanoate + proton + Nicotinamide adenine dinucleotide - reduced  (cytosol)
   Genes: g.210295.CDS.106 or g.210295.CDS.106

12. 2-Oxo-4-methyl-3-carboxypentanoate decarboxylation, EC 1.1.1.85
   3-Carboxy-4-methyl-2-oxopentanoate + proton -> 4-methyl-2-oxopentanoate + Carbon dioxide  (cytosol)
   Genes: g.210295.CDS.106

13. 3-isopropylmalate dehydratase, EC 4.2.1.33
   3-Carboxy-2-hydroxy-4-methylpentanoate <-> 2-Isopropylmaleate + Water  (cytosol)
   Genes: g.210295.CDS.806 or g.210295.CDS.796 or (g.210295.CDS.806 and g.210295.CDS.796)

14. 2-isopropylmalate hydratase, EC 4.2.1.33
   2-Isopropylmaleate + Water <-> 3-Carboxy-3-hydroxy-4-methylpentanoate  (cytosol)
   Genes: g.210295.CDS.806 or g.210295.CDS.796 or (g.210295.CDS.796 and g.210295.CDS.806)

15. ketol-acid reductoisomerase (2,3-dihydroxy-3-methylbutanoate), EC 1.1.1.86
   (R)-2,3-Dihydroxy-3-methylbutanoate + Nicotinamide adenine dinucleotide phosphate <-> (S)-2-Acetolactate + proton + Nicotinamide adenine dinucleotide phosphate - reduced  (cytosol)

16. 2-Acetolactate pyruvate-lyase (carboxylating), EC 2.2.1.6
   (S)-2-Acetolactate + Thiamine diphosphate <-> Hydroxy ethyl Thiamin diphosphate + Pyruvate  (cytosol)
   Genes: g.210295.CDS.681 and g.210295.CDS.520

17. (S)-2-Aceto-2-hydroxybutanoate pyruvate-lyase (carboxylating), EC 2.2.1.6
   2-Oxobutanoate + Hydroxy ethyl Thiamin diphosphate <-> (S)-2-Aceto-2-hydroxybutanoate + Thiamine diphosphate  (cytosol)
   Genes: g.210295.CDS.520 and g.210295.CDS.681

18. ketol-acid reductoisomerase (2-Acetolactate), EC 1.1.1.86
   (S)-2-Aceto-2-hydroxybutanoate + proton + Nicotinamide adenine dinucleotide phosphate - reduced <-> (R)-2,3-Dihydroxy-3-methylpentanoate + Nicotinamide adenine dinucleotide phosphate  (cytosol)

19. Dihydroxy-acid dehydratase (2,3-dihydroxy-3-methylpentanoate), EC 4.2.1.9
   (R)-2,3-Dihydroxy-3-methylpentanoate -> 3-methyl-2-oxopentanoate + Water  (cytosol)

20. pyruvatethiamin diphosphate acetaldehydetransferase, EC 2.2.1.6
   proton + Pyruvate + Thiamine diphosphate -> Carbon dioxide + Hydroxy ethyl Thiamin diphosphate  (cytosol)
   Genes: g.210295.CDS.520 and g.210295.CDS.681

21. Methylcrotonyl-CoA carboxylase, EC 6.4.1.4
   3-methylbut-2-enoyl-CoA(4-) + ATP + Bicarbonate <-> trans-3-methylglutaconyl-CoA(5-) + ADP + proton + hydrogenphosphate  (cytosol)
   Genes: g.210295.CDS.1615

Genes: g.210295.CDS.486, g.210295.CDS.520, g.210295.CDS.681, g.210295.CDS.959, g.210295.CDS.1508, g.210295.CDS.2938, g.210295.CDS.106, g.210295.CDS.806, g.210295.CDS.796, g.210295.CDS.1615